One subsystem of 59505.5 (emmamglass/ProbioticsAndWomensHealth), a genome-scale metabolic model of Actinotignum schaalii: 18 reactions and 18 genes.
The model file names no subsystems; reactions are grouped by the subsystem or pathway that their identifiers have in BiGG, VMH, KEGG or MetaCyc, so a group may be only a fragment of its pathway.
The model names genes by KEGG entries, such as cap:CLDAP_06740. These are probably homologs, not this organism's own genes.

- phosphoserine + H2O -> L-Serine + Phosphate in the cytosol. L-O-Phosphoserine phosphohydrolase (EC 3.1.3.3), encoded by cap:CLDAP_06740.
- L-Serine + Indoleglycerol phosphate <-> H2O + L-Tryptophan + Glyceraldehyde3-phosphate in the cytosol. Tryptophan Synthase (EC 4.2.1.20), encoded by asg:FB03_03485 or asg:FB03_03490.
- L-Serine -> NH3 + Pyruvate in the cytosol. L-Serine Ammonia-Lyase (EC 4.2.1.13, 4.3.1.17, 4.3.1.19), encoded by asg:FB03_06930 or asg:FB03_06410.
- L-Serine + Tetrahydrofolate <-> H2O + Glycine + 5-10-Methylenetetrahydrofolate in the cytosol. 5,10-Methylenetetrahydrofolate:glycine hydroxymethyltransferase (EC 2.1.2.1), encoded by gez:FE251_12625.
- D-Serine -> NH3 + Pyruvate in the cytosol. D-Serine Ammonia-Lyase (EC 4.3.1.18), encoded by asg:FB03_05385.
- Glycerate + NADP <-> Hydroxypyruvate + NADPH + H+ in the cytosol. D-Glycerate Dehydrogenase (EC 1.1.1.79, 1.1.1.81), encoded by halu:HUG12_08345.
- NAD + Glycerate <-> NADH + H+ + Hydroxypyruvate in the cytosol. D-Glycerate Dehydrogenase (EC 1.1.1.26, 1.1.1.29, 1.1.1.81), encoded by halu:HUG12_08345.
- Ectoine + H2O <-> (2S)-2-acetamido-4-aminobutanoate in the cytosol. R09800 (EC 3.5.4.44), encoded by bfd:NCTC4823_03387 or htq:FRZ44_35360.
- Dihydrolipolprotein + NAD <-> Lipoylprotein + NADH + H+ in the cytosol. dihydrolipoylprotein:NAD+ oxidoreductase (EC 1.8.1.4), encoded by asg:FB03_01315.
- L-Homoserine + ATP -> O-Phospho-L-homoserine + ADP + H+ in the cytosol. ATP:L-homoserine O-phosphotransferase (EC 2.7.1.39), encoded by asg:FB03_08395.
- H2O + O-Phospho-L-homoserine -> Phosphate + L-Threonine in the cytosol. O-Phospho-L-homoserine phospho-lyase (adding water) (EC 4.2.3.1, 4.2.99.2), encoded by asg:FB03_04740.
- L-Threonine -> NH3 + 2-Oxobutyrate in the cytosol. L-serine dehydratase (EC 4.3.1.19), encoded by asg:FB03_06410.
- ATP + L-Aspartate <-> ADP + 4-Phospho-L-aspartate in the cytosol. Aspartate Kinase (EC 2.7.2.4), encoded by asg:FB03_05010.
- 4-Phospho-L-aspartate + NADPH + H+ <-> L-Aspartate4-semialdehyde + NADP + Phosphate in the cytosol. Aspartate-Semialdehyde Dehydrogenase (EC 1.2.1.11), encoded by asg:FB03_05005 or kci:CKCE_0405.
- NAD + L-Homoserine <-> NADH + H+ + L-Aspartate4-semialdehyde in the cytosol. Homoserine Dehydrogenase (EC 1.1.1.3), encoded by asg:FB03_08390.
- NADP + L-Homoserine <-> NADPH + H+ + L-Aspartate4-semialdehyde in the cytosol. Homoserine Dehydrogenase (EC 1.1.1.3), encoded by asg:FB03_08390.
- Betaine aldehyde + H2O + NAD <-> BET + NADH + 2 H+ in the cytosol. Betaine-Aldehyde Dehydrogenase (EC 1.2.1.8), encoded by lxy:O159_13180.
- H2O + NADP + Betaine aldehyde <-> NADPH + 2 H+ + BET in the cytosol. P-Cumic Alcohol:Nadp+ Oxidoreductase (EC 1.2.1.8), encoded by lxy:O159_13180.

Subsystem: Glycine, serine and threonine metabolism